paer (cdanielmachado/carveme): Propanoate metabolism
Organism: Pseudomonas aeruginosa PAO1
3 reactions and 7 genes.
The model file names no subsystems; reactions are grouped by the subsystem or pathway that their identifiers have in BiGG, VMH, KEGG or MetaCyc, so a group may be only a fragment of its pathway.

1. Acetyl-CoA synthase (propionate) (ACS2), EC 6.2.1.17
   ATP + CoA + Propionate (n-C3:0) => AMP + Propanoyl-CoA + Diphosphate  (cytosol)
   Genes: PA3568

2. Propionyl-CoA carboxylase (PPCOAC), EC 6.4.1.3
   ATP + Bicarbonate + Propanoyl-CoA => ADP + H+ + (S)-Methylmalonyl-CoA + Phosphate  (cytosol)
   Genes: liuB or atuC or atuF or (PA1400 and atuC)

3. (S)-Methylmalonate semialdehyde:NAD+ oxidoreductase (CoA-propanoylating) (MMTSAO), EC 1.2.1.27
   CoA + NAD+ + (S)-Methylmalonate semialdehyde => CO2 + NADH + Propanoyl-CoA  (cytosol)
   Genes: PA0130 or PA0747